Cardiolipin Biosynthesis CL(i-12:0/a-17:0/i-12:0/i-18:0) (SMP0050211, PW051119)

Organism: Homo sapiens
Category: Disease

Description:
Cardiolipin (CL) is an important component of the inner mitochondrial membrane where it constitutes about 20% of the total lipid composition. It is essential for the optimal function of numerous enzymes that are involved in mitochondrial energy metabolism. (Wikipedia) Cardiolipin biosynthesis occurs mainly in the mitochondria, but there also exists an alternative synthesis route for CDP-diacylglycerol that takes place in the endoplasmic reticulum. This second route may supplement this pathway. All membrane-localized enzymes are coloured dark green in the image. First, dihydroxyacetone phosphate (or glycerone phosphate) from glycolysis is used by the cytosolic enzyme glycerol-3-phosphate dehydrogenase [NAD(+)] to synthesize sn-glycerol 3-phosphate. Second, the mitochondrial outer membrane enzyme glycerol-3-phosphate acyltransferase esterifies an acyl-group to the sn-1 position of sn-glycerol 3-phosphate to form 1-acyl-sn-glycerol 3-phosphate (lysophosphatidic acid or LPA). Third, the enzyme 1-acyl-sn-glycerol-3-phosphate acyltransferase converts LPA into phosphatidic acid (PA or 1,2-diacyl-sn-glycerol 3-phosphate) by esterifying an acyl-group to the sn-2 position of the glycerol backbone. PA is then transferred to the inner mitochondrial membrane to continue cardiolipin synthesis. Fourth, magnesium-dependent phosphatidate cytidylyltransferase catalyzes the conversion of PA into CDP-diacylglycerol. Fifth, CDP-diacylglycerol--glycerol-3-phosphate 3-phosphatidyltransferase synthesizes phosphatidylglycerophosphate (PGP). Sixth, phosphatidylglycerophosphatase and protein-tyrosine phosphatase dephosphorylates PGP to form phosphatidylglycerol (PG). Last, cardiolipin synthase catalyzes the synthesis of cardiolipin by transferring a phosphatidyl group from a second CDP-diacylglycerol to PG. It requires a divalent metal cation cofactor. Newly synthesized cardiolipins undergo remodeling, a process carried out by the enzyme tafazzin. A mutated tafazzin gene disrupts this post-synthetic remodeling and causes Barth syndrome (BTHS), an X-linked human disease (PMID: 16973164). BTHS patients seem to lack acyl specificity and consequently, many potential cardiolipin species can exist (PMID: 16226238).

Proteins:
Phosphatidate cytidylyltransferase 2 (CDS2, O95674); Cardiolipin synthase (CRLS1, Q9UJA2); CDP-diacylglycerol--glycerol-3-phosphate 3-phosphatidyltransferase, mitochondrial (PGS1, Q32NB8); Glycerol-3-phosphate acyltransferase 1, mitochondrial (GPAM, Q9HCL2); Glycerol-3-phosphate dehydrogenase [NAD(+)], cytoplasmic (GPD1, P21695); Phosphatidylglycerophosphatase and protein-tyrosine phosphatase 1 (PTPMT1, Q8WUK0); 1-acyl-sn-glycerol-3-phosphate acyltransferase epsilon (AGPAT5, Q9NUQ2)

Metabolites:
Anteisoheptadecanoyl-CoA; CDP-DG(i-12:0/a-17:0); CDP-DG(i-12:0/i-18:0); CL(i-12:0/a-17:0/i-12:0/i-18:0); Coenzyme A; Cytidine monophosphate; Cytidine triphosphate; Dihydroxyacetone phosphate; Glycerol 3-phosphate; Hydrogen Ion; Isododecanoyl-CoA; LPA(i-12:0/0:0); NAD; NADH; PA(i-12:0/a-17:0); PG(i-12:0/a-17:0); PGP(i-12:0/a-17:0); Phosphate; Pyrophosphate; Water

Steps:
1. NADH + Dihydroxyacetone phosphate + Hydrogen Ion => NAD + Glycerol 3-phosphate; catalyst: Glycerol-3-phosphate dehydrogenase [NAD(+)], cytoplasmic (GPD1)
2. Isododecanoyl-CoA + Glycerol 3-phosphate => Coenzyme A + LPA(i-12:0/0:0); catalyst: Glycerol-3-phosphate acyltransferase 1, mitochondrial (GPAM)
3. LPA(i-12:0/0:0) + Anteisoheptadecanoyl-CoA => Coenzyme A + PA(i-12:0/a-17:0); catalyst: 1-acyl-sn-glycerol-3-phosphate acyltransferase epsilon (AGPAT5)
4. Cytidine triphosphate + PA(i-12:0/a-17:0) => CDP-DG(i-12:0/a-17:0) + Pyrophosphate; catalyst: Phosphatidate cytidylyltransferase 2 (CDS2); EC 2.7.7.41
5. CDP-DG(i-12:0/a-17:0) + Glycerol 3-phosphate => Cytidine monophosphate + PGP(i-12:0/a-17:0); catalyst: CDP-diacylglycerol--glycerol-3-phosphate 3-phosphatidyltransferase, mitochondrial (PGS1); EC 2.7.8.5
6. Water + PGP(i-12:0/a-17:0) => Phosphate + PG(i-12:0/a-17:0); catalyst: Phosphatidylglycerophosphatase and protein-tyrosine phosphatase 1 (PTPMT1)
7. CDP-DG(i-12:0/i-18:0) + PG(i-12:0/a-17:0) => Cytidine monophosphate + CL(i-12:0/a-17:0/i-12:0/i-18:0); catalyst: Cardiolipin synthase (CRLS1)

Linked pathways:
Glycolysis via Dihydroxyacetone phosphate

References:
PMID 16678169, PMID 21173190, PMID 22409430, PMID 18238778, PMID 16460752, PMID 24549054, PMID 7772607, PMID 14702039, PMID 17974005